Gut microbiome atlas model msp_0184: Alanine, aspartate and glutamate metabolism
Organism: Culturomica massiliensis (metagenomic species pangenome msp_0184)
21 reactions.
The model file names no subsystems; reactions are grouped by the subsystem or pathway that their identifiers have in BiGG, VMH, KEGG or MetaCyc, so a group may be only a fragment of its pathway.

reaction | equation | compartment | EC | gene rule | PMID
L-Glutamate:NAD+ oxidoreductase (deaminating) | NADH + NH3 + 2-Oxoglutarate + H+ -> H2O + NAD + L-Glutamate | cytosol | 1.4.1.2, 1.4.1.3, 1.4.1.4 | - | -
L-Glutamate:ammonia ligase (ADP-forming) | ATP + NH3 + L-Glutamate -> ADP + Phosphate + L-Glutamine + H+ | cytosol | 6.3.1.2 | - | -
L-Glutamate:NADP+ oxidoreductase (transaminating) | NADPH + 2-Oxoglutarate + L-Glutamine + H+ -> NADP + 2 L-Glutamate | cytosol | 1.4.1.13 | - | -
L-Alanine:2-oxoglutarate aminotransferase | 2-Oxoglutarate + L-Alanine <-> Pyruvate + L-Glutamate | cytosol | 2.6.1.2 | - | -
L-Alanine:glyoxylate aminotransferase | L-Alanine + Glyoxalate <-> Pyruvate + Glycine | cytosol | 2.6.1.44 | - | -
L-Alanine:NAD+ oxidoreductase (deaminating) | NADH + NH3 + Pyruvate + H+ -> H2O + NAD + L-Alanine | cytosol | 1.4.1.1 | - | -
L-Glutamate 1-carboxy-lyase | L-Glutamate + H+ -> CO2 + GABA | cytosol | 4.1.1.15, 4.1.1.19 | - | -
4-Aminobutanoate:2-oxoglutarate aminotransferase | 2-Oxoglutarate + GABA <-> L-Glutamate + 4-Oxobutanoate | cytosol | 2.6.1.19 | - | -
L-Aspartate:2-oxoglutarate aminotransferase | 2-Oxoglutarate + L-Aspartate <-> L-Glutamate + Oxaloacetate | cytosol | 2.6.1.1 | - | -
L-1-Pyrroline-5-carboxylate:NAD+ oxidoreductase | NADH + L-Glutamate + H+ -> 2 H2O + NAD + 1-Pyrroline-5-carboxylate | cytosol | 1.5.1.12 | - | -
L-1-Pyrroline-5-carboxylate:NAD+ oxidoreductase | NADPH + L-Glutamate + H+ -> 2 H2O + NADP + 1-Pyrroline-5-carboxylate | cytosol | 1.5.1.12 | - | -
L-Glutamine amidohydrolase | H2O + L-Glutamine -> NH3 + L-Glutamate | cytosol | 3.5.1.2, 3.5.1.38, 6.3.5.5 | - | -
L-aspartate:L-glutamine amido-ligase (AMP-forming) | H2O + ATP + L-Aspartate + L-Glutamine -> PPi + AMP + L-Glutamate + L-Asparagine | cytosol | 6.3.5.4 | - | -
L-Asparagine amidohydrolase | H2O + L-Asparagine -> NH3 + L-Aspartate | cytosol | 3.5.1.1, 3.5.1.38 | - | -
L-Aspartic acid:oxygen oxidoreductase (deaminating) | H2O + O2 + L-Aspartate -> NH3 + H2O2 + Oxaloacetate | cytosol | 1.4.3.2, 1.4.3.16 | - | -
L-Aspartate:ammonia ligase (AMP-forming) | ATP + NH3 + L-Aspartate -> PPi + AMP + L-Asparagine | cytosol | 6.3.1.1 | - | -
L-Aspartate ammonia-lyase | L-Aspartate -> NH3 + Fumarate | cytosol | 3.5.1.38, 4.3.1.1 | - | -
L-Citrulline:L-aspartate ligase (AMP-forming) | ATP + L-Aspartate + Citrulline <-> PPi + AMP + L-Argininosuccinate | cytosol | 6.3.4.5 | - | -
N-(L-Argininosuccinate) arginie-lyase | L-Argininosuccinate -> L-Arginine + Fumarate | cytosol | 4.3.2.1 | - | -
L-Glutamine:D-fructose-6-phosphate aminotransferase (hexose | L-Glutamine + D-fructose-6-phosphate -> L-Glutamate + D-Glucosamine phosphate | cytosol | 2.6.1.16 | - | -
L-Glutamate:NADP+ oxidoreductase (deaminating) | NADPH + NH3 + 2-Oxoglutarate + H+ -> H2O + NADP + L-Glutamate | cytosol | 1.4.1.3, 1.4.1.4 | - | -